iE2348C_1286 (pascalaldo/bigg_models_data): Transport, Outer Membrane
Organism: an organism or community that the file does not name
46 reactions and 24 genes.

1. 1,4-alpha-D-glucan transport via diffusion (extracellular to periplasm) irreversible (14GLUCANtexi), EC 2.4.1.161
   1,4-alpha-D-glucan [extracellular space] => 1,4-alpha-D-glucan [periplasm]
   Genes: E2348C_4351

2. N-acetylneuraminate transport via diffusion (extracellular to periplasm) (ACNAMtex)
   N-Acetylneuraminate [extracellular space] <=> N-Acetylneuraminate [periplasm]
   Genes: E2348C_4618 or E2348C_0922 or E2348C_2360

3. adenosine transport via diffusion (extracellular to periplasm) (ADNtex)
   Adenosine [extracellular space] <=> Adenosine [periplasm]
   Genes: E2348C_0346

4. aerobactin secretion (to extracellular) (ARBTNtex)
   aerobactin minus Fe3 [periplasm] + H+ [periplasm] => aerobactin minus Fe3 [extracellular space] + H+ [cytosol]

5. aerobactin transport via ton system (extracellular) (ARBTNtonex)
   Aerobactin [extracellular space] + H+ [periplasm] => H+ [cytosol] + Aerobactin [periplasm]

6. Chloramphenicol transport via TolC system (CMtpp)
   Chloramphenicol [periplasm] + H+ [periplasm] => H+ [cytosol] + Chloramphenicol [extracellular space]
   Genes: E2348C_0398 and E2348C_2706 and E2348C_3330

7. Coprogen transport via ton system (extracellular) (CPGNtonex)
   coprogen [extracellular space] + H+ [periplasm] => coprogen [periplasm] + H+ [cytosol]
   Genes: E2348C_1194 and (E2348C_1379 and E2348C_3292 and E2348C_3293)

8. copper transport out via proton antiport (CUt3)
   Cu+ [cytosol] + H+ [extracellular space] => Cu+ [extracellular space] + H+ [cytosol]
   Genes: E2348C_0472 and E2348C_0473 and E2348C_0474 and E2348C_0475

9. deoxyadenosine transport via diffusion (extracellular to periplasm) (DADNtex)
   Deoxyadenosine [extracellular space] <=> Deoxyadenosine [periplasm]
   Genes: E2348C_0346

10. deoxycytidine transport via diffusion (extracellular to periplasm) (DCYTtex)
   Deoxycytidine [extracellular space] <=> Deoxycytidine [periplasm]
   Genes: E2348C_0346

11. Fatty acid (dodecanoate) transport via facilitated irreversible diffusion (extracellular to periplasm) (DDCAtexi)
   Dodecanoate (n-C12:0) [extracellular space] => Dodecanoate (n-C12:0) [periplasm]
   Genes: E2348C_2483

12. Doxorubicin transport via TolC system (DOXRBCNtpp)
   H+ [periplasm] + doxorubicin [periplasm] => doxorubicin [extracellular space] + H+ [cytosol]
   Genes: E2348C_0398 and E2348C_2706 and E2348C_3330

13. deoxyuridine transport via diffusion (extracellular to periplasm) (DURItex)
   Deoxyuridine [extracellular space] <=> Deoxyuridine [periplasm]
   Genes: E2348C_0346

14. ferric 2,3-dihydroxybenzoylserine transport via ton system (extracellular) (FE3DHBZStonex)
   ferric 2,3-dihydroxybenzoylserine [extracellular space] + H+ [periplasm] => ferric 2,3-dihydroxybenzoylserine [periplasm] + H+ [cytosol]
   Genes: (E2348C_0757 and (E2348C_1379 and E2348C_3292 and E2348C_3293)) or (E2348C_2301 and (E2348C_1379 and E2348C_3292 and E2348C_3293))

15. Fe-enterobactin transport via ton system (extracellular) (FEENTERtonex)
   Fe-enterobactin [extracellular space] + H+ [periplasm] => H+ [cytosol] + Fe-enterobactin [periplasm]
   Genes: E2348C_0485 and (E2348C_1379 and E2348C_3292 and E2348C_3293)

16. Fusidic acid transport via TolC system (FUSAtpp)
   fusidic acid [periplasm] + H+ [periplasm] => fusidic acid [extracellular space] + H+ [cytosol]
   Genes: E2348C_0398 and E2348C_2706 and E2348C_3330

17. D-glucose transport via diffusion (extracellular to periplasm) irreversible (GLCtexi)
   D-Glucose [extracellular space] => D-Glucose [periplasm]
   Genes: E2348C_4351

18. Guanine transport via diffusion (extracellular to periplasm) (GUAtex)
   Guanine [extracellular space] <=> Guanine [periplasm]
   Genes: E2348C_0346

19. Hexadecanoate transport via facilitated irreversible diffusion (extracellular to periplasm) (HDCAtexi)
   Hexadecanoate (n-C16:0) [extracellular space] => Hexadecanoate (n-C16:0) [periplasm]
   Genes: E2348C_2483

20. Hexadecenoate transport via facilitated irreversible diffusion (extracellular to periplasm) (HDCEAtexi)
   Hexadecenoate (n-C16:1) [extracellular space] => Hexadecenoate (n-C16:1) [periplasm]
   Genes: E2348C_2483

21. inosine transport via diffusion (extracellular to periplasm) (INStex)
   Inosine [extracellular space] <=> Inosine [periplasm]
   Genes: E2348C_0346

22. maltohexaose transport via diffusion (extracellular to periplasm) irreversible (MALTHXtexi)
   Maltohexaose [extracellular space] => Maltohexaose [periplasm]
   Genes: E2348C_4351

23. maltopentaoseMaltotriose transport via diffusion (extracellular to periplasm) irreversible (MALTPTtexi)
   Maltopentaose [extracellular space] => Maltopentaose [periplasm]
   Genes: E2348C_4351

24. Maltotriose transport via diffusion (extracellular to periplasm) irreversible (MALTTRtexi)
   Maltotriose [extracellular space] => Maltotriose [periplasm]
   Genes: E2348C_4351

25. maltotetraoseMaltotriose transport via diffusion (extracellular to periplasm) irreversible (MALTTTRtexi)
   Maltotetraose [extracellular space] => Maltotetraose [periplasm]
   Genes: E2348C_4351

26. maltoseMaltotriose transport via diffusion (extracellular to periplasm) irreversible (MALTtexi)
   Maltose [extracellular space] => Maltose [periplasm]
   Genes: E2348C_4351

27. Minocycline transport via TolC system (MINCYCtpp)
   minocycline [periplasm] + H+ [periplasm] => minocycline [extracellular space] + H+ [cytosol]
   Genes: E2348C_0398 and E2348C_2706 and E2348C_3330

28. myo-inositol phosphate transport via diffusion (extracellular to periplasm) (MINOHPtexi)
   myo-Inositol hexakisphosphate [extracellular space] => myo-Inositol hexakisphosphate [periplasm]

29. Octadecanoate transport via facilitated irreversible diffusion (extracellular to periplasm) (OCDCAtexi)
   octadecanoate (n-C18:0) [extracellular space] => octadecanoate (n-C18:0) [periplasm]
   Genes: E2348C_2483

30. Octadecenoate (n-C18:1) transport via facilitated irreversible diffusion (extracellular to periplasm) (OCDCEAtexi)
   octadecenoate (n-C18:1) [extracellular space] => octadecenoate (n-C18:1) [periplasm]
   Genes: E2348C_2483

31. protoheme transport irreversible out via diffusion (periplasm to extracellular) (PHEMEtiex)
   Protoheme [periplasm] => Protoheme [extracellular space]

32. Tetradecanoate transport via facilitated irreversible diffusion (extracellular to periplasm) (TTDCAtexi)
   tetradecanoate (n-C14:0) [extracellular space] => tetradecanoate (n-C14:0) [periplasm]
   Genes: E2348C_2483

33. Tetradecenoate transport via facilitated irreversible diffusion (extracellular to periplasm) (TTDCEAtexi)
   tetradecenoate (n-C14:1) [extracellular space] => tetradecenoate (n-C14:1) [periplasm]
   Genes: E2348C_2483

34. Tetracycline transport via TolC system (TTRCYCtpp)
   tetracycline [periplasm] + H+ [periplasm] => tetracycline [extracellular space] + H+ [cytosol]
   Genes: E2348C_0398 and E2348C_2706 and E2348C_3330

35. uridine transport via diffusion (extracellular to periplasm) (URItex)
   Uridine [extracellular space] <=> Uridine [periplasm]
   Genes: E2348C_0346

36. Adenosylcobalimin transport via ton system (extermal) (ADOCBLtonex)
   Adenosylcobalamin [extracellular space] + H+ [periplasm] => Adenosylcobalamin [periplasm] + H+ [cytosol]
   Genes: E2348C_4282 and E2348C_3293 and E2348C_1379 and E2348C_3292

37. Cob(1)alamin transport via ton system (extermal) (CBL1tonex)
   H+ [periplasm] + Cob(I)alamin [extracellular space] => H+ [cytosol] + Cob(I)alamin [periplasm]
   Genes: E2348C_4282 and E2348C_3293 and E2348C_1379 and E2348C_3292

38. ferroxamine transport via ton system (extracellular) (FEOXAMtonex)
   ferroxamine [extracellular space] + H+ [periplasm] => H+ [cytosol] + ferroxamine [periplasm]
   Genes: E2348C_3293 and E2348C_1379 and E2348C_3292 and E2348C_0157

39. ferrichrome transport via ton system (extracellular) (FECRMtonex)
   Ferrichrome [extracellular space] + H+ [periplasm] => Ferrichrome [periplasm] + H+ [cytosol]
   Genes: E2348C_3293 and E2348C_1379 and E2348C_3292 and E2348C_0157

40. Cobinamide transport via ton system (extermal) (CBItonex)
   Cobinamide [extracellular space] + H+ [periplasm] => H+ [cytosol] + Cobinamide [periplasm]
   Genes: E2348C_4282 and E2348C_3293 and E2348C_1379 and E2348C_3292

41. Fe(III)hydroxamine transport via ton system (extracellular) (FE3HOXtonex)
   Fe(III)hydroxamate [extracellular space] + H+ [periplasm] => H+ [cytosol] + Fe(III)hydroxamate [periplasm]
   Genes: E2348C_3293 and E2348C_1379 and E2348C_3292 and E2348C_0157

42. 4-hydroxyphenylacetate transport via diffusion (extracellular to periplasm) (HPAtex)
   4-Hydroxyphenylacetate [extracellular space] <=> 4-Hydroxyphenylacetate [periplasm]
   Genes: E2348C_0234 or E2348C_0922 or E2348C_1538 or E2348C_2360

43. Novobiocin transport via diffusion (extracellular to periplasm) (NOVBCNtex)
   novobiocin [extracellular space] <=> novobiocin [periplasm]
   Genes: none (spontaneous)

44. Novobiocin transport via TolC system (NOVBCNtpp)
   novobiocin [periplasm] + H+ [periplasm] => H+ [cytosol] + novobiocin [extracellular space]
   Genes: E2348C_0398 and E2348C_2706 and E2348C_3330

45. Rifampin transport via diffusion (extracellular to periplasm) (RFAMPtex)
   rifampin [extracellular space] <=> rifampin [periplasm]
   Genes: none (spontaneous)

46. Rifampin transport via TolC system (RFAMPtpp)
   rifampin [periplasm] + H+ [periplasm] => rifampin [extracellular space] + H+ [cytosol]
   Genes: E2348C_0398 and E2348C_2706 and E2348C_3330